Nucleotide interconversion in Eisenbergiella nov ERR2221178
Subsystem of AGORA2 Eisenbergiella nov ERR2221178, a genome-scale metabolic model of Eisenbergiella nov ERR2221178, version 2.01. It holds 41 reactions and 36 genes.

reaction | equation | compartment | EC | gene rule | PMID
Adenylate Kinase | AMP + ATP <-> 2 ADP | cytosol | 2.7.4.3 | ERR2221178.contigs.RAST.CDS.4052 | -
ADPribose Diphosphatase | ADPribose + H2O -> AMP + 2 H+ + alpha-D-Ribose 5-phosphate | cytosol | 3.6.1.13 | ERR2221178.contigs.RAST.CDS.5940 or ERR2221178.contigs.RAST.CDS.5493 or ERR2221178.contigs.RAST.CDS.166 | -
Adenylosuccinate Synthase | L-aspartate + GTP + IMP -> N6-(1,2-Dicarboxyethyl)-AMP + GDP + 2 H+ + phosphate | cytosol | 6.3.4.4 | ERR2221178.contigs.RAST.CDS.1677 | -
3, 5-Bisphosphate Nucleotidase | H2O + adenosine 3,5-bismonophosphate(4-) -> AMP + phosphate | cytosol | 3.1.3.7, 3.1.3.97 | - | -
ATPcytidine 5-Phosphotransferase | ATP + Cytidine -> ADP + CMP + H+ | cytosol | 2.7.1.213, 2.7.1.48 | ERR2221178.contigs.RAST.CDS.6276 | -
cytidine kinase (GTP) | Cytidine + GTP -> CMP + GDP + H+ | cytosol | 2.7.1.213, 2.7.1.48 | ERR2221178.contigs.RAST.CDS.6276 | -
ITPcytidine 5-phosphotransferase | Cytidine + ITP(3-) -> CMP + H+ + IDP(3-) | cytosol | 2.7.4.14 | ERR2221178.contigs.RAST.CDS.5745 or ERR2221178.contigs.RAST.CDS.6126 or ERR2221178.contigs.RAST.CDS.1268 or ERR2221178.contigs.RAST.CDS.687 or ERR2221178.contigs.RAST.CDS.6754 or ERR2221178.contigs.RAST.CDS.1381 or ERR2221178.contigs.RAST.CDS.2742 or ERR2221178.contigs.RAST.CDS.1267 | -
Cytidylate Kinase (CMP) | ATP + CMP <-> ADP + CDP | cytosol | 2.7.4.14, 2.7.4.25 | ERR2221178.contigs.RAST.CDS.6126 or ERR2221178.contigs.RAST.CDS.1268 or ERR2221178.contigs.RAST.CDS.5745 or ERR2221178.contigs.RAST.CDS.687 or ERR2221178.contigs.RAST.CDS.2742 or ERR2221178.contigs.RAST.CDS.1381 or ERR2221178.contigs.RAST.CDS.6754 or ERR2221178.contigs.RAST.CDS.1267 | -
Ribonucleoside-Diphosphate Reductase (CDP) | CDP + Reduced thioredoxin -> dCDP + H2O + Oxidized thioredoxin | cytosol | 1.17.4.1 | ERR2221178.contigs.RAST.CDS.6181 or ERR2221178.contigs.RAST.CDS.6182 | -
Cytidylate Kinase (dCMP) | ATP + dCMP <-> ADP + dCDP | cytosol | 2.7.4.13, 2.7.4.14, 2.7.4.25 | ERR2221178.contigs.RAST.CDS.2742 or ERR2221178.contigs.RAST.CDS.1381 or ERR2221178.contigs.RAST.CDS.6754 or ERR2221178.contigs.RAST.CDS.1267 or ERR2221178.contigs.RAST.CDS.6126 or ERR2221178.contigs.RAST.CDS.1268 or ERR2221178.contigs.RAST.CDS.5745 or ERR2221178.contigs.RAST.CDS.687 | -
Deoxyguanylate Kinase (dGMP:ATP) | ATP + dGMP <-> ADP + dGDP | cytosol | 2.7.4.12, 2.7.4.13, 2.7.4.8 | ERR2221178.contigs.RAST.CDS.2770 or ERR2221178.contigs.RAST.CDS.5929 | -
Deoxyuridine Phosphorylase | Deoxyuridine + phosphate <-> 2-Deoxy-D-ribose 1-phosphate + uracil | cytosol | 2.4.2.1, 2.4.2.2, 2.4.2.3, 2.4.2.4 | ERR2221178.contigs.RAST.CDS.1482 or ERR2221178.contigs.RAST.CDS.5785 | -
Guanosine ribohydrolase | Guanosine + H2O -> Guanine + D-ribose | cytosol | 3.2.2.1 | ERR2221178.contigs.RAST.CDS.3857 or ERR2221178.contigs.RAST.CDS.6546 | -
IMP Dehydrogenase | H2O + IMP + NAD+ -> H+ + NADH + Xanthosine 5-phosphate | cytosol | 1.1.1.205 | ERR2221178.contigs.RAST.CDS.379 or ERR2221178.contigs.RAST.CDS.2359 or ERR2221178.contigs.RAST.CDS.3585 | -
GMP Synthase | ATP + L-glutamine + H2O + Xanthosine 5-phosphate -> AMP + L-glutamate + GMP + 2 H+ + Diphosphate | cytosol | 6.3.5.2 | ERR2221178.contigs.RAST.CDS.127 or ERR2221178.contigs.RAST.CDS.5632 or ERR2221178.contigs.RAST.CDS.802 or ERR2221178.contigs.RAST.CDS.732 | -
Guanylate Kinase (GMP:ATP) | ATP + GMP <-> ADP + GDP | cytosol | 2.7.4.8 | ERR2221178.contigs.RAST.CDS.5929 or ERR2221178.contigs.RAST.CDS.2770 | -
guanylate kinase (GMPdATP) | dATP + GMP <-> dADP + GDP | cytosol | 2.7.4.8 | ERR2221178.contigs.RAST.CDS.5929 or ERR2221178.contigs.RAST.CDS.2770 | -
ATP:AMP Phosphotransferase Ec:2.7.4.11 | ATP + dAMP(2-) <-> ADP + dADP | cytosol | 2.7.4.11 | ERR2221178.contigs.RAST.CDS.4052 | -
Inosine hydrolase | H2O + Inosine -> Hypoxanthine + D-ribose | cytosol | 3.2.2.8 | ERR2221178.contigs.RAST.CDS.6546 or ERR2221178.contigs.RAST.CDS.3857 | -
Nucleoside-Diphosphate Kinase (ATP:GDP) | ATP + GDP <-> ADP + GTP | cytosol | 2.7.4.6 | - | -
Nucleoside-Diphosphate Kinase (ATP:UDP) | ATP + UDP <-> ADP + UTP | cytosol | 2.7.4.6 | - | -
CTP Synthase (NH3) | ATP + Ammonium + UTP -> ADP + CTP + 2 H+ + phosphate | cytosol | 6.3.4.2 | ERR2221178.contigs.RAST.CDS.4509 | -
dCTP deaminase | CTP + H2O + H+ -> Ammonium + UTP | cytosol | 3.5.4.13 | ERR2221178.contigs.RAST.CDS.6709 | -
UTPcytidine 5-phosphotransferase | Cytidine + UTP -> CMP + H+ + UDP | cytosol | 2.7.1.48 | ERR2221178.contigs.RAST.CDS.6276 | -
ribonucleoside-triphosphate reductase (UTP) | Reduced thioredoxin + UTP -> dUTP + H2O + Oxidized thioredoxin | cytosol | 1.17.4.2 | ERR2221178.contigs.RAST.CDS.5800 or ERR2221178.contigs.RAST.CDS.6090 | -
ribonucleoside-triphosphate reductase (CTP) | CTP + Reduced thioredoxin -> dCTP + H2O + Oxidized thioredoxin | cytosol | 1.17.4.2 | ERR2221178.contigs.RAST.CDS.5800 or ERR2221178.contigs.RAST.CDS.6090 | -
dCTP deaminase | dCTP + H2O + H+ -> dUTP + Ammonium | cytosol | 3.5.4.13 | ERR2221178.contigs.RAST.CDS.6709 | -
Purine-Nucleoside Phosphorylase (Adenosine) | Adenosine + phosphate <-> Adenine + alpha-D-Ribose 1-phosphate | cytosol | 2.4.2.1 | ERR2221178.contigs.RAST.CDS.1482 or ERR2221178.contigs.RAST.CDS.5785 | -
Purine-Nucleoside Phosphorylase (Xanthosine) | phosphate + xanthosine <-> alpha-D-Ribose 1-phosphate + Xanthine | cytosol | 2.4.2.-, 2.4.2.1 | ERR2221178.contigs.RAST.CDS.1482 or ERR2221178.contigs.RAST.CDS.5785 | -
Ribonucleoside-Diphosphate Reductase (ADP) | ADP + Reduced thioredoxin -> dADP + H2O + Oxidized thioredoxin | cytosol | 1.17.4.1 | ERR2221178.contigs.RAST.CDS.6181 or ERR2221178.contigs.RAST.CDS.6182 | -
Ribonucleoside-Diphosphate Reductase (GDP) | GDP + Reduced thioredoxin -> dGDP + H2O + Oxidized thioredoxin | cytosol | 1.17.4.1 | ERR2221178.contigs.RAST.CDS.6181 or ERR2221178.contigs.RAST.CDS.6182 | -
Ribonucleoside-Diphosphate Reductase (UDP) | Reduced thioredoxin + UDP -> dUDP + H2O + Oxidized thioredoxin | cytosol | 1.17.4.1 | ERR2221178.contigs.RAST.CDS.6181 or ERR2221178.contigs.RAST.CDS.6182 | -
ribonucleoside-triphosphate reductase (ATP) | ATP + Reduced thioredoxin -> dATP + H2O + Oxidized thioredoxin | cytosol | 1.17.4.2 | ERR2221178.contigs.RAST.CDS.6090 or ERR2221178.contigs.RAST.CDS.5800 | -
ribonucleoside-triphosphate reductase (GTP) | GTP + Reduced thioredoxin -> dGTP + H2O + Oxidized thioredoxin | cytosol | 1.17.4.2 | ERR2221178.contigs.RAST.CDS.5800 or ERR2221178.contigs.RAST.CDS.6090 | -
Nucleoside triphosphate tripolyhydrolase | dGTP + H2O -> Deoxyguanosine + triphosphate(5-) | cytosol | 3.1.5.1 | ERR2221178.contigs.RAST.CDS.6271 | -
adenylate kinase (Inorganic triphosphate) | AMP + triphosphate(5-) <-> ADP + Diphosphate | cytosol | 2.7.4.3 | ERR2221178.contigs.RAST.CDS.4052 | -
Thymidylate Synthase | dUMP + 5,10-Methylenetetrahydrofolate -> 7,8-Dihydrofolate + dTMP | cytosol | 2.1.1.45 | ERR2221178.contigs.RAST.CDS.832 | -
DTMP Kinase | ATP + dTMP -> ADP + dTDP | cytosol | 2.7.4.12, 2.7.4.13, 2.7.4.9 | ERR2221178.contigs.RAST.CDS.3055 | -
Nucleoside-Diphosphate Kinase (ATP:dTDP) | ATP + dTDP <-> ADP + dTTP | cytosol | 2.7.4.6 | - | -
UMP Kinase | ATP + UMP <-> ADP + UDP | cytosol | 2.7.4.14, 2.7.4.22, 2.7.4.4 | - | -
Xanthosine hydrolase | H2O + xanthosine -> D-ribose + Xanthine | cytosol | 3.2.2.8 | ERR2221178.contigs.RAST.CDS.3857 or ERR2221178.contigs.RAST.CDS.6546 | -

Genes: ERR2221178.contigs.RAST.CDS.4052, ERR2221178.contigs.RAST.CDS.5940, ERR2221178.contigs.RAST.CDS.5493, ERR2221178.contigs.RAST.CDS.166, ERR2221178.contigs.RAST.CDS.1677, ERR2221178.contigs.RAST.CDS.4509, ERR2221178.contigs.RAST.CDS.6276, ERR2221178.contigs.RAST.CDS.5745, ERR2221178.contigs.RAST.CDS.6126, ERR2221178.contigs.RAST.CDS.1268, ERR2221178.contigs.RAST.CDS.687, ERR2221178.contigs.RAST.CDS.6754, ERR2221178.contigs.RAST.CDS.1381, ERR2221178.contigs.RAST.CDS.2742, ERR2221178.contigs.RAST.CDS.1267, ERR2221178.contigs.RAST.CDS.6709, ERR2221178.contigs.RAST.CDS.2770, ERR2221178.contigs.RAST.CDS.5929, ERR2221178.contigs.RAST.CDS.3055, ERR2221178.contigs.RAST.CDS.1482, ERR2221178.contigs.RAST.CDS.5785, ERR2221178.contigs.RAST.CDS.127, ERR2221178.contigs.RAST.CDS.5632, ERR2221178.contigs.RAST.CDS.802, ERR2221178.contigs.RAST.CDS.732, ERR2221178.contigs.RAST.CDS.3857, ERR2221178.contigs.RAST.CDS.6546, ERR2221178.contigs.RAST.CDS.379, ERR2221178.contigs.RAST.CDS.2359, ERR2221178.contigs.RAST.CDS.3585, ERR2221178.contigs.RAST.CDS.6271, ERR2221178.contigs.RAST.CDS.6181, ERR2221178.contigs.RAST.CDS.6182, ERR2221178.contigs.RAST.CDS.6090, ERR2221178.contigs.RAST.CDS.5800, ERR2221178.contigs.RAST.CDS.832